Pathway: Styrene degradation - Xanthomonas citri pv. citri MN11
KEGG pathway xcr00643
Organism: Xanthomonas citri pv. citri MN11 (Prokaryotes > Bacteria > other Gammaproteobacteria > Xanthomonas)
Genes are placed on KEGG's reference pathway by orthology. The organism may not use every step.
Class: Metabolism > Xenobiotics biodegradation and metabolism

Reactions:
- Homogentisate => 4-Maleylacetoacetate. Homogentisate + Oxygen <=> 4-Maleylacetoacetate (R02519, EC 1.13.11.5). Catalysed by homogentisate 1,2-dioxygenase: J163_00573.
- 4-Maleylacetoacetate <=> 4-Fumarylacetoacetate (R03181, EC 5.2.1.2). Catalysed by maleylacetoacetate isomerase: J163_03766.
- 4-Fumarylacetoacetate => Fumarate + Acetoacetate. Acetoacetate + Fumarate <=> 4-Fumarylacetoacetate + H2O (R01364, EC 3.7.1.2). Catalysed by fumarylacetoacetate (FAA) hydrolase: J163_03767.
- Acrylic acid => Propenoyl-CoA. Acetyl-CoA + Acrylic acid <=> Acetate + Propenoyl-CoA (R05509, EC 2.8.3.12). Catalysed by glutaconate CoA-transferase, subunit A: J163_00482; glutaconate CoA-transferase, subunit B: J163_00483.
- Acrylamide => Acrylic acid. Acrylic acid + Ammonia <=> Acrylamide + H2O (R05551, EC 3.5.1.4). Catalysed by amidase: J163_01125.
- 2-Phenylacetamide => Phenylacetic acid. 2-Phenylacetamide + H2O <=> Phenylacetic acid + Ammonia (R02540, EC 3.5.1.4). Catalysed by amidase: J163_01125.
